A KEGG organism pathway
Organism: Calycomorphotria hydatis (Prokaryotes > Bacteria > Planctomycetota > Calycomorphotria)
Genes are placed on KEGG's reference pathway by orthology. The organism may not use every step.

## Reaction sequence 1
(1) L-Glutamyl-tRNA(Glu) => (S)-4-Amino-5-oxopentanoate. L-Glutamyl-tRNA(Glu) + NADPH + H+ <=> (S)-4-Amino-5-oxopentanoate + tRNA(Glu) + NADP+ (R04109, EC 1.2.1.70). Catalysed by glutamyl-tRNA reductase: hemA (V22_22330).
(2) (S)-4-Amino-5-oxopentanoate => 5-Aminolevulinate. 5-Aminolevulinate <=> (S)-4-Amino-5-oxopentanoate (R02272, EC 5.4.3.8). Catalysed by glutamate-1-semialdehyde 2,1-aminomutase: hemL (V22_17490).
(3) 5-Aminolevulinate => Porphobilinogen. 2 5-Aminolevulinate <=> Porphobilinogen + 2 H2O (R00036, EC 4.2.1.24). Catalysed by porphobilinogen synthase: hemB (V22_03860).
(4) Porphobilinogen => Hydroxymethylbilane. 4 Porphobilinogen + H2O <=> Hydroxymethylbilane + 4 Ammonia (R00084, EC 2.5.1.61). Catalysed by hydroxymethylbilane synthase: hemC (V22_33790).
(5) Hydroxymethylbilane => Uroporphyrinogen III. Hydroxymethylbilane <=> Uroporphyrinogen III + H2O (R03165, EC 4.2.1.75). Catalysed by uroporphyrinogen-III synthase: V22_22920; uroporphyrinogen III methyltransferase / synthase: nasF (V22_20600).
(6) Uroporphyrinogen III => Coproporphyrinogen III. Uroporphyrinogen III <=> Coproporphyrinogen III + 4 CO2 (R03197, EC 4.1.1.37). Catalysed by uroporphyrinogen decarboxylase: hemE (V22_22930).
(7) Coproporphyrinogen III => Coproporphyrin III. Coproporphyrinogen III + 3 Oxygen <=> Coproporphyrin III + 3 Hydrogen peroxide (R04178, EC 1.3.3.15). Catalysed by protoporphyrinogen/coproporphyrinogen III oxidase: hemY (V22_22940).
(8) Coproporphyrin III => Fe-coproporphyrin III. Fe-coproporphyrin III + 2 H+ <=> Coproporphyrin III + Fe2+ (R11329, EC 4.99.1.9). Catalysed by protoporphyrin/coproporphyrin ferrochelatase: hemH (V22_22020).
(9) Fe-coproporphyrin III => Heme. Fe-coproporphyrin III + 2 Hydrogen peroxide <=> Heme + 2 CO2 + 4 H2O (R11522, EC 1.3.98.5). Catalysed by hydrogen peroxide-dependent heme synthase: V22_23620.

## Reaction sequence 2
(1) UMP <=> UDP. ATP + UMP <=> ADP + UDP (R00158, EC 2.7.4.22). Catalysed by uridylate kinase: pyrH (V22_04370).
(2) UDP <=> UTP. ATP + UDP <=> ADP + UTP (R00156, EC 2.7.4.6). Catalysed by nucleoside-diphosphate kinase: ndk (V22_34860).
(3) UTP => CTP. ATP + UTP + Ammonia <=> ADP + Orthophosphate + CTP (R00571, EC 6.3.4.2). Catalysed by CTP synthase: pyrG (V22_11230). Alternatively: ATP + UTP + L-Glutamine + H2O <=> ADP + Orthophosphate + CTP + L-Glutamate (R00573, EC 6.3.4.2). Catalysed by CTP synthase: pyrG.
(4) CTP <=> CDP. ATP + CDP <=> ADP + CTP (R00570, EC 2.7.4.6). Catalysed by nucleoside-diphosphate kinase: ndk.

## Reaction sequence 3
(1) L-Aspartate => Iminoaspartate. L-Aspartate + Oxygen <=> Iminoaspartate + Hydrogen peroxide (R00481, EC 1.4.3.16). Catalysed by L-aspartate oxidase: nadB (V22_06260).
(2) Iminoaspartate => Quinolinate. Quinolinate + 2 H2O + Orthophosphate <=> Iminoaspartate + Glycerone phosphate (R04292, EC 2.5.1.72). Catalysed by quinolinate synthase: nadA (V22_13450).
(3) Quinolinate => Nicotinate D-ribonucleotide. Nicotinate D-ribonucleotide + Diphosphate + CO2 <=> Quinolinate + 5-Phospho-alpha-D-ribose 1-diphosphate (R03348, EC 2.4.2.19). Catalysed by nicotinate-nucleotide pyrophosphorylase (carboxylating): nadC (V22_02490).
(4) Nicotinate D-ribonucleotide => Deamino-NAD+. ATP + Nicotinate D-ribonucleotide <=> Diphosphate + Deamino-NAD+ (R03005, EC 2.7.7.18). Catalysed by nicotinate-nucleotide adenylyltransferase: nadD (V22_07700).
(5) Deamino-NAD+ => NAD+. ATP + Deamino-NAD+ + L-Glutamine + H2O <=> AMP + Diphosphate + NAD+ + L-Glutamate (R00257, EC 6.3.5.1). Catalysed by NAD+ synthase (glutamine-hydrolysing): nadE (V22_28380).

## Reaction sequence 4
(1) L-Valine <=> 3-Methyl-2-oxobutanoic acid. L-Valine + 2-Oxoglutarate <=> 3-Methyl-2-oxobutanoic acid + L-Glutamate (R01214, EC 2.6.1.42). Catalysed by branched-chain amino acid aminotransferase: ilvE_1 (V22_16460), ilvE_2 (V22_27900).
(2) 3-Methyl-2-oxobutanoic acid => 2-Dehydropantoate. 5,10-Methylenetetrahydrofolate + 3-Methyl-2-oxobutanoic acid + H2O <=> Tetrahydrofolate + 2-Dehydropantoate (R01226, EC 2.1.2.11). Catalysed by 3-methyl-2-oxobutanoate hydroxymethyltransferase: panB (V22_22140).
(3) 2-Dehydropantoate => (R)-Pantoate. (R)-Pantoate + NADP+ <=> 2-Dehydropantoate + NADPH + H+ (R02472, EC 1.1.1.169). Catalysed by 2-dehydropantoate 2-reductase: V22_25300.
(4) New starting compound: L-Aspartate => beta-Alanine. L-Aspartate <=> beta-Alanine + CO2 (R00489, EC 4.1.1.11). Catalysed by aspartate 1-decarboxylase: panD (V22_28250).
(5) (R)-Pantoate + beta-Alanine => Pantothenate. ATP + (R)-Pantoate + beta-Alanine <=> AMP + Diphosphate + Pantothenate (R02473, EC 6.3.2.1). Catalysed by pantoate--beta-alanine ligase: panC (V22_36790).

## Reaction sequence 5
(1) Pantothenate => D-4'-Phosphopantothenate. ATP + Pantothenate <=> ADP + D-4'-Phosphopantothenate (R03018, EC 2.7.1.33). Catalysed by type III pantothenate kinase: coaX (V22_29780).
(2) D-4'-Phosphopantothenate => (R)-4'-Phosphopantothenoyl-L-cysteine. CTP + D-4'-Phosphopantothenate + L-Cysteine <=> CMP + Diphosphate + (R)-4'-Phosphopantothenoyl-L-cysteine (R04231, EC 6.3.2.5). Catalysed by phosphopantothenoylcysteine decarboxylase / phosphopantothenate---cysteine ligase: coaBC_2 (V22_32230).
(3) (R)-4'-Phosphopantothenoyl-L-cysteine => Pantetheine 4'-phosphate. (R)-4'-Phosphopantothenoyl-L-cysteine <=> Pantetheine 4'-phosphate + CO2 (R03269, EC 4.1.1.36). Catalysed by phosphopantothenoylcysteine decarboxylase / phosphopantothenate---cysteine ligase: coaBC_2.
(4) Pantetheine 4'-phosphate => Dephospho-CoA. ATP + Pantetheine 4'-phosphate <=> Diphosphate + Dephospho-CoA (R03035, EC 2.7.7.3). Catalysed by pantetheine-phosphate adenylyltransferase: coaD (V22_23350).
(5) Dephospho-CoA => CoA. ATP + Dephospho-CoA <=> ADP + CoA (R00130, EC 2.7.1.24). Catalysed by dephospho-CoA kinase: coaE (V22_35480).

## Reaction sequence 6
(1) Pimeloyl-[acyl-carrier protein] => 8-Amino-7-oxononanoate. Pimeloyl-[acyl-carrier protein] + L-Alanine <=> 8-Amino-7-oxononanoate + Acyl-carrier protein + CO2 (R10124, EC 2.3.1.47). Catalysed by 8-amino-7-oxononanoate synthase: bioF (V22_22170).
(2) New starting compound: Pimeloyl-CoA => 8-Amino-7-oxononanoate. Pimeloyl-CoA + L-Alanine <=> 8-Amino-7-oxononanoate + CoA + CO2 (R03210, EC 2.3.1.47). Catalysed by 8-amino-7-oxononanoate synthase: bioF.
(3) 8-Amino-7-oxononanoate => 7,8-Diaminononanoate. S-Adenosyl-L-methionine + 8-Amino-7-oxononanoate <=> S-Adenosyl-4-methylthio-2-oxobutanoate + 7,8-Diaminononanoate (R03231, EC 2.6.1.62). Catalysed by adenosylmethionine---8-amino-7-oxononanoate aminotransferase: bioK (V22_30930).
(4) 7,8-Diaminononanoate => Dethiobiotin. ATP + 7,8-Diaminononanoate + CO2 <=> ADP + Orthophosphate + Dethiobiotin (R03182, EC 6.3.3.3). Catalysed by dethiobiotin synthetase: bioD1 (V22_00750).
(5) Dethiobiotin => Biotin. Dethiobiotin + Sulfur donor + 2 S-Adenosyl-L-methionine + 2 e- + 2 H+ <=> Biotin + 2 L-Methionine + 2 5'-Deoxyadenosine (R01078, EC 2.8.1.6). Catalysed by biotin synthase: bioB (V22_22070).

## Reaction sequence 7
(1) GTP => (8S)-3',8-Cyclo-7,8-dihydroguanosine 5'-triphosphate. GTP + S-Adenosyl-L-methionine + Reduced acceptor <=> (8S)-3',8-Cyclo-7,8-dihydroguanosine 5'-triphosphate + 5'-Deoxyadenosine + L-Methionine + Acceptor (R09394, EC 4.1.99.22). Catalysed by GTP 3',8-cyclase: moaA_2 (V22_07080).
(2) (8S)-3',8-Cyclo-7,8-dihydroguanosine 5'-triphosphate => Precursor Z. (8S)-3',8-Cyclo-7,8-dihydroguanosine 5'-triphosphate + H2O <=> Precursor Z + Diphosphate (R11372, EC 4.6.1.17). Catalysed by cyclic pyranopterin monophosphate synthase: moaC (V22_33170).
(3) Precursor Z => Molybdopterin. Precursor Z + 2 Thiocarboxy-[sulfur-carrier protein] <=> Molybdopterin + 2 Sulfur-carrier protein (R09395, EC 2.8.1.12). Catalysed by molybdopterin synthase catalytic subunit: moaE1 (V22_07090).
(4) Molybdopterin => Adenylated molybdopterin. ATP + Molybdopterin <=> Diphosphate + Adenylated molybdopterin (R09726, EC 2.7.7.75). Catalysed by molybdopterin adenylyltransferase: mog (V22_01660).
(5) Adenylated molybdopterin => Molybdoenzyme molybdenum cofactor. Adenylated molybdopterin + Molybdate <=> Molybdoenzyme molybdenum cofactor + AMP + H2O (R09735, EC 2.10.1.1). Catalysed by molybdopterin molybdotransferase: moeA (V22_16010).

## Reaction sequence 8
(1) IMP => N6-(1,2-Dicarboxyethyl)-AMP. GTP + IMP + L-Aspartate <=> GDP + Orthophosphate + N6-(1,2-Dicarboxyethyl)-AMP (R01135, EC 6.3.4.4). Catalysed by adenylosuccinate synthase: purA (V22_34940).
(2) N6-(1,2-Dicarboxyethyl)-AMP => AMP. N6-(1,2-Dicarboxyethyl)-AMP <=> Fumarate + AMP (R01083, EC 4.3.2.2). Catalysed by adenylosuccinate lyase: purB (V22_41240).
(3) AMP => ADP. ATP + AMP <=> 2 ADP (R00127, EC 2.7.4.3). Catalysed by adenylate kinase: adk (V22_38740).
(4) ADP => ATP. ATP + NDP <=> ADP + Nucleoside triphosphate (R00331, EC 2.7.4.6). Catalysed by nucleoside-diphosphate kinase: ndk.

## Reaction sequence 9
(1) Octanoyl-[acp] => [Lipoyl-carrier protein E2]-N6-octanoyl-L-lysine. Octanoyl-[acp] + Lipoyl-carrier protein E2 <=> [Lipoyl-carrier protein E2]-N6-octanoyl-L-lysine + Acyl-carrier protein (R12427, EC 2.3.1.181). Catalysed by lipoyl(octanoyl) transferase: lipB (V22_17530).
(2) [Lipoyl-carrier protein E2]-N6-octanoyl-L-lysine => Enzyme N6-(dihydrolipoyl)lysine. [Lipoyl-carrier protein E2]-N6-octanoyl-L-lysine + [Fe-S] cluster scaffold protein carrying a [4Fe-4S]2+ cluster + 2 S-Adenosyl-L-methionine + 2 Reduced [2Fe-2S] ferredoxin + 8 H+ <=> Enzyme N6-(dihydrolipoyl)lysine + [Fe-S] cluster scaffold protein + 2 Hydrogen sulfide + 4 Fe2+ + 2 L-Methionine + 2 5'-Deoxyadenosine + 2 Oxidized [2Fe-2S] ferredoxin (R12423, EC 2.8.1.8). Catalysed by lipoyl synthase: lipA (V22_17540).
(3) From the substrate of step 1: Octanoyl-[acp] => [Glycine cleavage system H]-N6-octanoyl-L-lysine. Octanoyl-[acp] + Glycine cleavage system H <=> [Glycine cleavage system H]-N6-octanoyl-L-lysine + Acyl-carrier protein (R12428, EC 2.3.1.181). Catalysed by lipoyl(octanoyl) transferase: lipB; lipoyl(octanoyl) transferase: lipM (V22_26890).
(4) [Glycine cleavage system H]-N6-octanoyl-L-lysine => Dihydrolipoylprotein. [Glycine cleavage system H]-N6-octanoyl-L-lysine + [Fe-S] cluster scaffold protein carrying a [4Fe-4S]2+ cluster + 2 S-Adenosyl-L-methionine + 2 Reduced [2Fe-2S] ferredoxin + 8 H+ <=> Dihydrolipoylprotein + [Fe-S] cluster scaffold protein + 2 Hydrogen sulfide + 4 Fe2+ + 2 L-Methionine + 2 5'-Deoxyadenosine + 2 Oxidized [2Fe-2S] ferredoxin (R12424, EC 2.8.1.8). Catalysed by lipoyl synthase: lipA.

## Reaction sequence 10 (genes listed for only part of it)
(1) L-Glutamate => L-Glutamyl-tRNA(Glu). tRNA(Glu) + L-Glutamate + ATP <=> L-Glutamyl-tRNA(Glu) + Diphosphate + AMP (R05578, EC 6.1.1.17). Catalysed by glutamyl-tRNA synthetase: gltX (V22_33510).
(2) L-Glutamyl-tRNA(Glu) => (S)-4-Amino-5-oxopentanoate. Reaction R04109 (hemA), as in step 1 of reaction sequence 1.
(3) (S)-4-Amino-5-oxopentanoate => 5-Aminolevulinate. Reaction R02272 (hemL), as in step 2 of reaction sequence 1.
(4) 5-Aminolevulinate => Porphobilinogen. Reaction R00036 (hemB), as in step 3 of reaction sequence 1.
(5) Porphobilinogen => Hydroxymethylbilane. Reaction R00084 (hemC), as in step 4 of reaction sequence 1.
(6) Hydroxymethylbilane => Uroporphyrinogen III. Reaction R03165 (V22_22920, nasF), as in step 5 of reaction sequence 1.
(7) Uroporphyrinogen III => Coproporphyrinogen III. Reaction R03197 (hemE), as in step 6 of reaction sequence 1.
(8) Coproporphyrinogen III => Protoporphyrinogen IX. Reaction R03220 or R06895. No gene is listed for this step.
(9) Protoporphyrinogen IX => Protoporphyrin. Protoporphyrinogen IX + 3 Oxygen <=> Protoporphyrin + 3 Hydrogen peroxide (R03222, EC 1.3.3.4). Catalysed by protoporphyrinogen/coproporphyrinogen III oxidase: hemY.
(10) Protoporphyrin => Heme. Protoporphyrin + Fe2+ <=> Heme + 2 H+ (R00310, EC 4.98.1.1). Catalysed by protoporphyrin/coproporphyrin ferrochelatase: hemH.

## Reaction sequence 11 (genes listed for only part of it)
(1) GTP => 2,5-Diamino-6-(5-phospho-D-ribosylamino)pyrimidin-4(3H)-one. GTP + 4 H2O <=> Formate + 2,5-Diamino-6-(5-phospho-D-ribosylamino)pyrimidin-4(3H)-one + 2 Orthophosphate (R00425, EC 3.5.4.25). Catalysed by 3,4-dihydroxy 2-butanone 4-phosphate synthase / GTP cyclohydrolase II: ribBA (V22_26820).
(2) 2,5-Diamino-6-(5-phospho-D-ribosylamino)pyrimidin-4(3H)-one => 5-Amino-6-(5'-phosphoribosylamino)uracil. 2,5-Diamino-6-(5-phospho-D-ribosylamino)pyrimidin-4(3H)-one + H2O <=> 5-Amino-6-(5'-phosphoribosylamino)uracil + Ammonia (R03459, EC 3.5.4.26). Catalysed by diaminohydroxyphosphoribosylaminopyrimidine deaminase / 5-amino-6-(5-phosphoribosylamino)uracil reductase: ribD (V22_32840).
(3) 5-Amino-6-(5'-phosphoribosylamino)uracil => 5-Amino-6-(5'-phospho-D-ribitylamino)uracil. 5-Amino-6-(5'-phospho-D-ribitylamino)uracil + NADP+ <=> 5-Amino-6-(5'-phosphoribosylamino)uracil + NADPH + H+ (R03458, EC 1.1.1.193). Catalysed by diaminohydroxyphosphoribosylaminopyrimidine deaminase / 5-amino-6-(5-phosphoribosylamino)uracil reductase: ribD.
(4) 5-Amino-6-(5'-phospho-D-ribitylamino)uracil => 5-Amino-6-(1-D-ribitylamino)uracil. Reaction R07280. No gene is listed for this step.
(5) New starting compound: D-Ribulose 5-phosphate => L-3,4-Dihydroxybutan-2-one 4-phosphate. D-Ribulose 5-phosphate <=> L-3,4-Dihydroxybutan-2-one 4-phosphate + Formate (R07281, EC 4.1.99.12). Catalysed by 3,4-dihydroxy 2-butanone 4-phosphate synthase / GTP cyclohydrolase II: ribBA.
(6) 5-Amino-6-(1-D-ribitylamino)uracil + L-3,4-Dihydroxybutan-2-one 4-phosphate => 6,7-Dimethyl-8-(D-ribityl)lumazine. 5-Amino-6-(1-D-ribitylamino)uracil + L-3,4-Dihydroxybutan-2-one 4-phosphate <=> 6,7-Dimethyl-8-(D-ribityl)lumazine + 2 H2O + Orthophosphate (R04457, EC 2.5.1.78). Catalysed by 6,7-dimethyl-8-ribityllumazine synthase: ribH (V22_35500).
(7) 6,7-Dimethyl-8-(D-ribityl)lumazine => Riboflavin. 2 6,7-Dimethyl-8-(D-ribityl)lumazine <=> Riboflavin + 5-Amino-6-(1-D-ribitylamino)uracil (R00066, EC 2.5.1.9). Catalysed by riboflavin synthase: ribE (V22_10450).
(8) Riboflavin => FMN. ATP + Riboflavin <=> ADP + FMN (R00549, EC 2.7.1.26). Catalysed by riboflavin kinase / FMN adenylyltransferase: ribF (V22_23520).
(9) FMN => FAD. ATP + FMN <=> Diphosphate + FAD (R00161, EC 2.7.7.2). Catalysed by riboflavin kinase / FMN adenylyltransferase: ribF.

## Reaction sequence 12 (genes listed for only part of it)
(1) Malonyl-[acyl-carrier protein] => Malonyl-[acp] methyl ester. Reaction R09543. No gene is listed for this step.
(2) Malonyl-[acp] methyl ester => 3-Ketoglutaryl-[acp] methyl ester. Malonyl-[acp] methyl ester + Malonyl-[acyl-carrier protein] <=> 3-Ketoglutaryl-[acp] methyl ester + CO2 + Acyl-carrier protein (R10115, EC 2.3.1.179). Catalysed by 3-oxoacyl-[acyl-carrier-protein] synthase II: fabF_1 (V22_08630), fabF_2 (V22_11840), fabF_3 (V22_14480), fabF_4 (V22_20290), fabF_5 (V22_34610), fabF_6 (V22_34620).
(3) 3-Ketoglutaryl-[acp] methyl ester => 3-Hydroxyglutaryl-[acp] methyl ester. 3-Ketoglutaryl-[acp] methyl ester + NADPH + H+ <=> 3-Hydroxyglutaryl-[acp] methyl ester + NADP+ (R10116, EC 1.1.1.100). Catalysed by 3-oxoacyl-[acyl-carrier protein] reductase: fabG_2 (V22_08660), gdhI_2 (V22_25150), fabG_4 (V22_34820).
(4) 3-Hydroxyglutaryl-[acp] methyl ester => Enoylglutaryl-[acp] methyl ester. 3-Hydroxyglutaryl-[acp] methyl ester <=> Enoylglutaryl-[acp] methyl ester + H2O (R10117, EC 4.2.1.59). Catalysed by 3-hydroxyacyl-[acyl-carrier-protein] dehydratase: fabZ_1 (V22_08640), fabZ_2 (V22_08670), fabZ_3 (V22_20420), fabZ_4 (V22_36570).
(5) Enoylglutaryl-[acp] methyl ester => Glutaryl-[acp] methyl ester. Enoylglutaryl-[acp] methyl ester + NADPH + H+ <=> Glutaryl-[acp] methyl ester + NADP+ (R10118, EC 1.3.1.10). Catalysed by enoyl-[acyl-carrier protein] reductase I: fabI_1 (V22_01810), fabI_2 (V22_14570).
(6) Glutaryl-[acp] methyl ester => 3-Ketopimeloyl-[acp] methyl ester. Glutaryl-[acp] methyl ester + Malonyl-[acyl-carrier protein] <=> 3-Ketopimeloyl-[acp] methyl ester + CO2 + Acyl-carrier protein (R10119, EC 2.3.1.179). Catalysed by 3-oxoacyl-[acyl-carrier-protein] synthase II: fabF_1, fabF_2, fabF_3, fabF_4, fabF_5, fabF_6.
(7) 3-Ketopimeloyl-[acp] methyl ester => 3-Hydroxypimeloyl-[acp] methyl ester. 3-Ketopimeloyl-[acp] methyl ester + NADPH + H+ <=> 3-Hydroxypimeloyl-[acp] methyl ester + NADP+ (R10120, EC 1.1.1.100). Catalysed by 3-oxoacyl-[acyl-carrier protein] reductase: fabG_2, gdhI_2, fabG_4.
(8) 3-Hydroxypimeloyl-[acp] methyl ester => Enoylpimeloyl-[acp] methyl ester. 3-Hydroxypimeloyl-[acp] methyl ester <=> Enoylpimeloyl-[acp] methyl ester + H2O (R10121, EC 4.2.1.59). Catalysed by 3-hydroxyacyl-[acyl-carrier-protein] dehydratase: fabZ_1, fabZ_2, fabZ_3, fabZ_4.
(9) Enoylpimeloyl-[acp] methyl ester => Pimeloyl-[acyl-carrier protein] methyl ester. Enoylpimeloyl-[acp] methyl ester + NADPH + H+ <=> Pimeloyl-[acyl-carrier protein] methyl ester + NADP+ (R10122, EC 1.3.1.10). Catalysed by enoyl-[acyl-carrier protein] reductase I: fabI_1, fabI_2.
(10) Pimeloyl-[acyl-carrier protein] methyl ester => Pimeloyl-[acyl-carrier protein]. Reaction R09725. No gene is listed for this step.

## Reaction sequence 13
(1) L-Glutamine => Carbamoyl phosphate. 2 ATP + L-Glutamine + HCO3- + H2O <=> 2 ADP + Orthophosphate + L-Glutamate + Carbamoyl phosphate (R00575, EC 6.3.5.5). Catalysed by carbamoyl-phosphate synthase large subunit: carB_1 (V22_07260); carbamoyl-phosphate synthase small subunit: carA (V22_34850).
(2) Carbamoyl phosphate => N-Carbamoyl-L-aspartate. Carbamoyl phosphate + L-Aspartate <=> Orthophosphate + N-Carbamoyl-L-aspartate (R01397, EC 2.1.3.2). Catalysed by aspartate carbamoyltransferase catalytic subunit: pyrB (V22_22710).
(3) N-Carbamoyl-L-aspartate => (S)-Dihydroorotate. (S)-Dihydroorotate + H2O <=> N-Carbamoyl-L-aspartate (R01993, EC 3.5.2.3). Catalysed by dihydroorotase: pyrC_1 (V22_21230), pyrC_2 (V22_22720).
(4) (S)-Dihydroorotate => Orotate. (S)-Dihydroorotate + NAD+ <=> Orotate + H+ + NADH (R01869, EC 1.3.1.14). Catalysed by dihydroorotate dehydrogenase electron transfer subunit: pyrK (V22_16740); dihydroorotate dehydrogenase (NAD+) catalytic subunit: pyrD (V22_14390).
(5) Orotate + 5-Phospho-alpha-D-ribose 1-diphosphate => Orotidine 5'-phosphate. Orotidine 5'-phosphate + Diphosphate <=> Orotate + 5-Phospho-alpha-D-ribose 1-diphosphate (R01870, EC 2.4.2.10). Catalysed by orotate phosphoribosyltransferase: pyrE (V22_02660).
(6) Orotidine 5'-phosphate => UMP. Orotidine 5'-phosphate <=> UMP + CO2 (R00965, EC 4.1.1.23). Catalysed by orotidine-5'-phosphate decarboxylase: V22_32810.

## Reaction sequence 14 (genes listed for only part of it)
(1) Chorismate => 3-[(1-Carboxyvinyl)oxy]benzoate. Chorismate <=> 3-[(1-Carboxyvinyl)oxy]benzoate + H2O (R10666, EC 4.2.1.151). Catalysed by chorismate dehydratase: mqnA (V22_38130).
(2) 3-[(1-Carboxyvinyl)oxy]benzoate => 6-Amino-6-deoxyfutalosine. S-Adenosyl-L-methionine + 3-[(1-Carboxyvinyl)oxy]benzoate + H2O <=> 6-Amino-6-deoxyfutalosine + L-Methionine + HCO3- (R10667, EC 2.5.1.120). Catalysed by aminodeoxyfutalosine synthase: mqnE_1 (V22_29800).
(3) 6-Amino-6-deoxyfutalosine => Futalosine. 6-Amino-6-deoxyfutalosine + H2O <=> Futalosine + Ammonia (R10695, EC 3.5.4.40). Catalysed by aminodeoxyfutalosine deaminase: V22_38090.
(4) Futalosine => Dehypoxanthine futalosine. Reaction R08587. No gene is listed for this step.
(5) Dehypoxanthine futalosine => Cyclic dehypoxanthine futalosine. Dehypoxanthine futalosine + S-Adenosyl-L-methionine <=> Cyclic dehypoxanthine futalosine + 5'-Deoxyadenosine + L-Methionine (R08588, EC 1.21.98.1). Catalysed by cyclic dehypoxanthinyl futalosine synthase: mqnE_2 (V22_38120).
(6) Cyclic dehypoxanthine futalosine => 1,4-Dihydroxy-6-naphthoate. Cyclic dehypoxanthine futalosine <=> 1,4-Dihydroxy-6-naphthoate + Glycerone (R08589, EC 4.1.99.29). Catalysed by 5,8-dihydroxy-2-naphthoate synthase: mqnD (V22_43500).

## Reaction sequence 15 (genes listed for only part of it)
(1) Sulfur-carrier protein => Adenylyl-[sulfur-carrier protein]. Reaction R07459. No gene is listed for this step.
(2) Adenylyl-[sulfur-carrier protein] => Thiocarboxy-[sulfur-carrier protein]. Reaction R07461. No gene is listed for this step.
(3) New starting compound: Glycine => Iminoglycine. Glycine + Oxygen <=> Iminoglycine + Hydrogen peroxide (R07463, EC 1.4.3.19). Catalysed by glycine oxidase: hcnC (V22_32890).
(4) 1-Deoxy-D-xylulose 5-phosphate + Iminoglycine + Thiocarboxy-[sulfur-carrier protein] => 2-[(2R,5Z)-2-Carboxy-4-methylthiazol-5(2H)-ylidene]ethyl phosphate. 1-Deoxy-D-xylulose 5-phosphate + Iminoglycine + Thiocarboxy-[sulfur-carrier protein] <=> 2-[(2R,5Z)-2-Carboxy-4-methylthiazol-5(2H)-ylidene]ethyl phosphate + Sulfur-carrier protein + 2 H2O (R10247, EC 2.8.1.10). Catalysed by thiazole synthase: thiG (V22_31800).
(5) 2-[(2R,5Z)-2-Carboxy-4-methylthiazol-5(2H)-ylidene]ethyl phosphate => 2-(2-Carboxy-4-methylthiazol-5-yl)ethyl phosphate. Reaction R09977. No gene is listed for this step.
(6) New starting compound: Aminoimidazole ribotide => 4-Amino-2-methyl-5-(phosphooxymethyl)pyrimidine. Aminoimidazole ribotide + S-Adenosyl-L-methionine <=> 4-Amino-2-methyl-5-(phosphooxymethyl)pyrimidine + 5'-Deoxyadenosine + L-Methionine + Formate + CO (R03472, EC 4.1.99.17). Catalysed by phosphomethylpyrimidine synthase: thiC (V22_28180).
(7) 4-Amino-2-methyl-5-(phosphooxymethyl)pyrimidine => 4-Amino-5-hydroxymethyl-2-methylpyrimidine diphosphate. Reaction R04509. No gene is listed for this step.
(8) 4-Amino-5-hydroxymethyl-2-methylpyrimidine diphosphate + 2-(2-Carboxy-4-methylthiazol-5-yl)ethyl phosphate => Thiamin monophosphate. 4-Amino-5-hydroxymethyl-2-methylpyrimidine diphosphate + 2-(2-Carboxy-4-methylthiazol-5-yl)ethyl phosphate <=> Thiamin monophosphate + Diphosphate + CO2 (R10712, EC 2.5.1.3). Catalysed by thiamine-phosphate pyrophosphorylase: thiE (V22_29870).
(9) Thiamin monophosphate => Thiamin diphosphate. ATP + Thiamin monophosphate <=> ADP + Thiamin diphosphate (R00617, EC 2.7.4.16). Catalysed by thiamine-monophosphate kinase: thiL (V22_14030).

## Reaction sequence 16 (genes listed for only part of it)
(1) D-Erythrose 4-phosphate <=> 4-Phospho-D-erythronate. Reaction R01825. No gene is listed for this step.
(2) 4-Phospho-D-erythronate <=> 2-Oxo-3-hydroxy-4-phosphobutanoate. Reaction R04210. No gene is listed for this step.
(3) 2-Oxo-3-hydroxy-4-phosphobutanoate <=> O-Phospho-4-hydroxy-L-threonine. O-Phospho-4-hydroxy-L-threonine + 2-Oxoglutarate <=> 2-Oxo-3-hydroxy-4-phosphobutanoate + L-Glutamate (R05085, EC 2.6.1.52). Catalysed by phosphoserine aminotransferase: serC (V22_14230).
(4) O-Phospho-4-hydroxy-L-threonine => 2-Amino-3-oxo-4-phosphonooxybutyrate. O-Phospho-4-hydroxy-L-threonine + NAD+ <=> 2-Amino-3-oxo-4-phosphonooxybutyrate + NADH + H+ (R05681, EC 1.1.1.262). Catalysed by 4-hydroxythreonine-4-phosphate dehydrogenase: pdxA (V22_14910).
(5) 2-Amino-3-oxo-4-phosphonooxybutyrate => 3-Amino-2-oxopropyl phosphate. 2-Amino-3-oxo-4-phosphonooxybutyrate <=> 3-Amino-2-oxopropyl phosphate + CO2 (R07406, EC 1.1.1.262). Catalysed by 4-hydroxythreonine-4-phosphate dehydrogenase: pdxA.
(6) 3-Amino-2-oxopropyl phosphate => Pyridoxine phosphate. 3-Amino-2-oxopropyl phosphate + 1-Deoxy-D-xylulose 5-phosphate <=> Pyridoxine phosphate + Orthophosphate + 2 H2O (R05838, EC 2.6.99.2). Catalysed by pyridoxine 5-phosphate synthase: pdxJ (V22_04800).
(7) Pyridoxine phosphate => Pyridoxal phosphate. Reaction R00278. No gene is listed for this step.

## Reaction sequence 17 (genes listed for only part of it)
(1) Tetrahydrofolate => 5,10-Methylenetetrahydrofolate. 5,10-Methylenetetrahydrofolate + Glycine + H2O <=> Tetrahydrofolate + L-Serine (R00945, EC 2.1.2.1). Catalysed by glycine hydroxymethyltransferase: glyA (V22_32920).
(2) 5,10-Methylenetetrahydrofolate <=> 5,10-Methenyltetrahydrofolate. 5,10-Methylenetetrahydrofolate + NADP+ <=> 5,10-Methenyltetrahydrofolate + NADPH (R01220, EC 1.5.1.5). Catalysed by methylenetetrahydrofolate/methylenetetrahydromethanopterin dehydrogenase (NADP+): mtdA (V22_25580); methylenetetrahydrofolate dehydrogenase (NADP+) / methenyltetrahydrofolate cyclohydrolase: folD (V22_12070).
(3) 5,10-Methenyltetrahydrofolate <=> 10-Formyltetrahydrofolate. 5,10-Methenyltetrahydrofolate + H2O <=> 10-Formyltetrahydrofolate + H+ (R01655, EC 3.5.4.9). Catalysed by methylenetetrahydrofolate dehydrogenase (NADP+) / methenyltetrahydrofolate cyclohydrolase: folD.
(4) 10-Formyltetrahydrofolate => Tetrahydrofolate. Reaction R00943. No gene is listed for this step.

## Further reactions
Uroporphyrinogen III => Precorrin 2. 2 S-Adenosyl-L-methionine + Uroporphyrinogen III <=> 2 S-Adenosyl-L-homocysteine + Precorrin 2 (R03194, EC 2.1.1.107). Catalysed by uroporphyrinogen III methyltransferase / synthase: nasF.
Hydrogenobyrinate a,c diamide => Cob(II)yrinate a,c diamide. Hydrogenobyrinate a,c diamide + Cobalt ion + ATP + H2O <=> Cob(II)yrinate a,c diamide + Orthophosphate + ADP + H+ (R05227, EC 6.6.1.2). Catalysed by cobaltochelatase CobN: cobN (V22_35900).
Demethylmenaquinol => Menaquinol. Demethylmenaquinol + S-Adenosyl-L-methionine <=> Menaquinol + S-Adenosyl-L-homocysteine (R09736, EC 2.1.1.163). Catalysed by demethylmenaquinone methyltransferase / 2-methoxy-6-polyprenyl-1,4-benzoquinol methylase: ubiE_1 (V22_03810).
4-Hydroxybenzoate + all-trans-Polyprenyl diphosphate => 4-Hydroxy-3-polyprenylbenzoate. all-trans-Polyprenyl diphosphate + 4-Hydroxybenzoate <=> 4-Hydroxy-3-polyprenylbenzoate + Diphosphate (R05000, EC 2.5.1.39). Catalysed by 4-hydroxybenzoate polyprenyltransferase: V22_29790.
4-Hydroxy-3-polyprenylbenzoate => 2-Polyprenylphenol. 2-Polyprenylphenol + CO2 <=> 4-Hydroxy-3-polyprenylbenzoate (R04985, EC 4.1.1.98). Catalysed by 4-hydroxy-3-polyprenylbenzoate decarboxylase: V22_31240; flavin prenyltransferase: V22_03820.
2-Methoxy-6-all-trans-polyprenyl-1,4-benzoquinol => 5-Methoxy-2-methyl-3-(all-trans-polyprenyl)benzene-1,4-diol. S-Adenosyl-L-methionine + 2-Methoxy-6-all-trans-polyprenyl-1,4-benzoquinol <=> S-Adenosyl-L-homocysteine + 5-Methoxy-2-methyl-3-(all-trans-polyprenyl)benzene-1,4-diol (R09737, EC 2.1.1.201). Catalysed by demethylmenaquinone methyltransferase / 2-methoxy-6-polyprenyl-1,4-benzoquinol methylase: ubiE_1.
Cob(II)yrinate a,c diamide => Adenosyl cobyrinate a,c diamide. 2 ATP + 2 Cob(II)yrinate a,c diamide + [Reduced NADPH---hemoprotein reductase] <=> 2 Triphosphate + 2 Adenosyl cobyrinate a,c diamide + [Oxidized NADPH---hemoprotein reductase] (R12184, EC 2.5.1.17). Catalysed by cob(I)alamin adenosyltransferase: V22_29480.
D-Fructose 6-phosphate => D-Mannose 6-phosphate. D-Mannose 6-phosphate <=> D-Fructose 6-phosphate (R00772, EC 5.3.1.8). Catalysed by mannose-6-phosphate isomerase: gmuF (V22_32010).
7,8-Dihydroneopterin => 6-(Hydroxymethyl)-7,8-dihydropterin. 7,8-Dihydroneopterin <=> Glycolaldehyde + 6-(Hydroxymethyl)-7,8-dihydropterin (R03504, EC 4.1.2.25). Catalysed by 7,8-dihydroneopterin aldolase/epimerase/oxygenase: folX (V22_09310).
6-(Hydroxymethyl)-7,8-dihydropterin => Dihydropteroate. 6-(Hydroxymethyl)-7,8-dihydropterin + 4-Aminobenzoate <=> Dihydropteroate + H2O (R03066, EC 2.5.1.15). Catalysed by dihydropteroate synthase: folP (V22_00520).
6-Hydroxymethyl-7,8-dihydropterin diphosphate => Dihydropteroate. 6-Hydroxymethyl-7,8-dihydropterin diphosphate + 4-Aminobenzoate <=> Diphosphate + Dihydropteroate (R03067, EC 2.5.1.15). Catalysed by dihydropteroate synthase: folP.
Dihydropteroate => Dihydrofolate. ATP + Dihydropteroate + L-Glutamate <=> ADP + Orthophosphate + Dihydrofolate (R02237, EC 6.3.2.12, 6.3.2.17). Catalysed by dihydrofolate synthase / folylpolyglutamate synthase: V22_17010.
UDP-glucose => UDP-glucuronate. UDP-glucose + H2O + 2 NAD+ <=> UDP-glucuronate + 2 NADH + 2 H+ (R00286, EC 1.1.1.22). Catalysed by UDPglucose 6-dehydrogenase: tuaD (V22_22660).
L-Gulonate => L-Gulono-1,4-lactone. L-Gulono-1,4-lactone + H2O <=> L-Gulonate (R02933, EC 3.1.1.17). Catalysed by gluconolactonase: gnl_2 (V22_27660).
(2R)-O-Phospho-3-sulfolactate => (2R)-3-Sulfolactate. (2R)-O-Phospho-3-sulfolactate + H2O <=> (2R)-3-Sulfolactate + Orthophosphate (R05789, EC 3.1.3.71). Catalysed by 2-phosphosulfolactate phosphatase: comB (V22_22100).
3-Aminopropanal => beta-Alanine. 3-Aminopropanal + NAD+ + H2O <=> beta-Alanine + NADH + H+ (R00904, EC 1.2.1.3). Catalysed by aldehyde dehydrogenase (NAD+): betB_1 (V22_04810), aldB (V22_24830).
8-Amino-7-(carboxyamino)nonanoate => Dethiobiotin. 8-Amino-7-(carboxyamino)nonanoate + ATP <=> Dethiobiotin + ADP + Orthophosphate (R12934, EC 6.3.3.3). Catalysed by dethiobiotin synthetase: bioD1.
7,8-Dihydroneopterin 3'-triphosphate => 7,8-Dihydroneopterin. 7,8-Dihydroneopterin 3'-triphosphate + 3 H2O <=> 7,8-Dihydroneopterin + 3 Orthophosphate (R04620, EC 3.1.3.1). Catalysed by alkaline phosphatase D: phoD (V22_31280).
Chorismate => 4-Amino-4-deoxychorismate. Chorismate + L-Glutamine <=> 4-Amino-4-deoxychorismate + L-Glutamate (R01716, EC 2.6.1.85). Catalysed by para-aminobenzoate synthetase component II: trpG (V22_12350); para-aminobenzoate synthetase component I: pabB (V22_34800).
Heme => Heme O. Heme + H2O + trans,trans-Farnesyl diphosphate <=> Heme O + Diphosphate (R07411, EC 2.5.1.141). Catalysed by heme o synthase: ctaB1 (V22_34110).
Heme O => Heme A. Heme O + H2O + 2 Acceptor <=> Heme A + 2 Reduced acceptor (R07412, EC 1.17.99.9). Catalysed by heme a synthase: ctaA (V22_34120).
GTP => 7,8-Dihydroneopterin 3'-triphosphate. GTP + H2O <=> 7,8-Dihydroneopterin 3'-triphosphate + Formate (R00424, EC 3.5.4.16). Catalysed by GTP cyclohydrolase IB: folE2 (V22_20850).
7,8-Dihydroneopterin 3'-triphosphate => 6-Pyruvoyltetrahydropterin. 7,8-Dihydroneopterin 3'-triphosphate <=> 6-Pyruvoyltetrahydropterin + Triphosphate (R04286, EC 4.2.3.12). Catalysed by 6-pyruvoyltetrahydropterin/6-carboxytetrahydropterin synthase: queD (V22_21250).
4-Methyl-5-(2-phosphooxyethyl)thiazole + 4-Amino-5-hydroxymethyl-2-methylpyrimidine diphosphate => Thiamin monophosphate. 4-Amino-5-hydroxymethyl-2-methylpyrimidine diphosphate + 4-Methyl-5-(2-phosphooxyethyl)thiazole <=> Diphosphate + Thiamin monophosphate (R03223, EC 2.5.1.3). Catalysed by thiamine-phosphate pyrophosphorylase: thiE.
NAD+ => NADP+. ATP + NAD+ <=> ADP + NADP+ (R00104, EC 2.7.1.23). Catalysed by NAD+ kinase: ppnK (V22_23570).
Tetrahydrofolate <=> THF-L-glutamate. ATP + Tetrahydrofolate + L-Glutamate <=> ADP + Orthophosphate + THF-L-glutamate (R00942, EC 6.3.2.17). Catalysed by dihydrofolate synthase / folylpolyglutamate synthase: V22_17010.
UDP-glucuronate <=> UDP-D-galacturonate (R01385, EC 5.1.3.6). Catalysed by UDP-glucuronate 4-epimerase: V22_29160.
Enzyme N6-(dihydrolipoyl)lysine <=> Enzyme N6-(lipoyl)lysine. Enzyme N6-(dihydrolipoyl)lysine + NAD+ <=> Enzyme N6-(lipoyl)lysine + NADH + H+ (R07618, EC 1.8.1.4). Catalysed by dihydrolipoyl dehydrogenase: lpdA (V22_15610), lpd3 (V22_38220).
L-Methionine => S-Adenosyl-L-methionine. Orthophosphate + Diphosphate + S-Adenosyl-L-methionine <=> ATP + L-Methionine + H2O (R00177, EC 2.5.1.6). Catalysed by S-adenosylmethionine synthetase: metK (V22_32330).
Cob(I)alamin => Cobamide coenzyme. ATP + Cob(I)alamin <=> Triphosphate + Cobamide coenzyme (R01492, EC 2.5.1.17). Catalysed by cob(I)alamin adenosyltransferase: V22_29480.
L-Cysteine => [Enzyme]-S-sulfanylcysteine. [Enzyme]-cysteine + L-Cysteine <=> [Enzyme]-S-sulfanylcysteine + L-Alanine (R07460, EC 2.8.1.7). Catalysed by cysteine desulfurase: iscS (V22_43750).
Octanoic acid => [Lipoyl-carrier protein E2]-N6-octanoyl-L-lysine. ATP + Octanoic acid + Lipoyl-carrier protein E2 <=> [Lipoyl-carrier protein E2]-N6-octanoyl-L-lysine + AMP + Diphosphate (R12429, EC 6.3.1.20). Catalysed by lipoate---protein ligase: lplA (V22_06070).
THF-polyglutamate <=> THF-polyglutamate. ATP + THF-polyglutamate(n) + L-Glutamate <=> ADP + Orthophosphate + THF-polyglutamate(n+1) (R04241, EC 6.3.2.17). Catalysed by dihydrofolate synthase / folylpolyglutamate synthase: V22_17010.

## Other genes on the map
sulD (V22_04040): Bifunctional folate synthesis protein [K00950; EC 2.7.6.3]
folK (V22_42520): 2-amino-4-hydroxy-6-hydroxymethyldihydropteridine pyrophosphokinase [K00950; EC 2.7.6.3]

The pathway described above: Biosynthesis of cofactors - Calycomorphotria hydatis
KEGG pathway chya01240
Class: Pathway map

## Modules complete in this genome
Adenine ribonucleotide biosynthesis, IMP => ADP,ATP (M00049)
Pyrimidine ribonucleotide biosynthesis, UMP => UDP/UTP,CDP/CTP (M00052)
NAD biosynthesis, aspartate => quinolinate => NAD (M00115)
Pantothenate biosynthesis, valine/L-aspartate => pantothenate (M00119)
Coenzyme A biosynthesis, pantothenate => CoA (M00120)
Biotin biosynthesis, pimeloyl-ACP/CoA => biotin (M00123)
Lipoic acid biosynthesis, plants and bacteria, octanoyl-ACP => dihydrolipoyl-E2/H (M00881)
Molybdenum cofactor biosynthesis, GTP => molybdenum cofactor (M00880)
Heme biosynthesis, bacteria, glutamyl-tRNA => coproporphyrin III => heme (M00926)
